Methane metabolism in Ignavibacterium album JCM 16511
Subsystem of KBase model GCF_000258405.1, a genome-scale metabolic model of Ignavibacterium album JCM 16511. It holds 3 reactions and 3 genes.
The model file names no subsystems; reactions are grouped by the subsystem or pathway that their identifiers have in BiGG, VMH, KEGG or MetaCyc, so a group may be only a fragment of its pathway.

1. ATP:D-fructose-6-phosphate 1-phosphotransferase, EC 2.7.1.11
   ATP + D-fructose-6-phosphate <-> ADP + H+ + D-fructose-1,6-bisphosphate  (cytosol)
   Genes: IALB_RS09850

2. D-Fructose-1,6-bisphosphate 1-phosphohydrolase, EC 3.1.3.11
   H2O + D-fructose-1,6-bisphosphate -> Phosphate + D-fructose-6-phosphate  (cytosol)
   Genes: IALB_RS13075

3. D-fructose-1,6-bisphosphate D-glyceraldehyde-3-phosphate-lyase (glycerone-phosphate-forming), EC 4.1.2.13
   D-fructose-1,6-bisphosphate <-> Glycerone-phosphate + Glyceraldehyde3-phosphate  (cytosol)
   Genes: IALB_RS00125

Genes: IALB_RS09850, IALB_RS13075, IALB_RS00125